AGORA2 Acinetobacter baumannii OIFC032: Naphthalene degradation
Organism: Acinetobacter baumannii OIFC032
4 reactions and 3 genes.

1. salicylate,NADH:oxygen oxidoreductase, EC 1.14.13.1
   4-Hydroxymethylsalicylate + 2 proton + Nicotinamide adenine dinucleotide - reduced + O2 → 4-Hydroxymethylcatechol + Carbon dioxide + Water + Nicotinamide adenine dinucleotide  (cytosol)
   Genes: ACIN5032_RS21475 or ACIN5032_RS20940

2. salicylate,NADH:oxygen oxidoreductase, EC 1.14.13.1
   2 proton + m-Cresotic acid + Nicotinamide adenine dinucleotide - reduced + O2 → 4-Methylcatechol + Carbon dioxide + Water + Nicotinamide adenine dinucleotide  (cytosol)
   Genes: ACIN5032_RS20940 or ACIN5032_RS21475

3. Acetyl-CoA:acetoacetyl-CoA transferase, alpha subunit (EC 2.8.3.8), EC 2.8.3.-
   Naphthyl-2-methyl-succinic acid + Succinyl-CoA ⇌ Naphthyl-2-methyl-succinyl-CoA + Succinate  (cytosol)
   Genes: ACIN5032_RS13075 and unknown gene

4. salicylate,NADH:oxygen oxidoreductase, EC 1.14.13.1
   3-Methylsalicylate + 2 proton + Nicotinamide adenine dinucleotide - reduced + O2 → 3-Methylcatechol + Carbon dioxide + Water + Nicotinamide adenine dinucleotide  (cytosol)
   Genes: ACIN5032_RS20940 or ACIN5032_RS21475